One subsystem of SRR9219946.asm1 (Gibbons-Lab/2021_microbiome_course_data), a genome-scale metabolic model of an organism or community that the file does not name: 15 reactions and 26 genes.
The model file names no subsystems; reactions are grouped by the subsystem or pathway that their identifiers have in BiGG, VMH, KEGG or MetaCyc, so a group may be only a fragment of its pathway.

reaction | equation | compartment | EC | gene rule | PMID
Glucose 6-phosphate dehydrogenase | D-Glucose 6-phosphate + Nicotinamide adenine dinucleotide phosphate <=> 6-phospho-D-glucono-1,5-lactone + H+ + Nicotinamide adenine dinucleotide phosphate - reduced | cytosol | 1.1.1.363, 1.1.1.49 | k141_60_244 | -
6-phosphogluconolactonase | 6-phospho-D-glucono-1,5-lactone + H2O => 6-Phospho-D-gluconate + H+ | cytosol | 3.1.1.31 | k141_60_244 or k141_66_123 or k141_66_39 | -
6-phosphogluconate dehydratase | 6-Phospho-D-gluconate => 2-Dehydro-3-deoxy-D-gluconate 6-phosphate + H2O | cytosol | 4.2.1.12 | k141_152_73 or k141_60_243 or k141_60_40 | -
2-dehydro-3-deoxy-phosphogluconate aldolase | 2-Dehydro-3-deoxy-D-gluconate 6-phosphate => Glyceraldehyde 3-phosphate + Pyruvate | cytosol | 4.1.2.14, 4.1.2.55 | k141_116_29 or k141_60_242 | -
Transaldolase | Glyceraldehyde 3-phosphate + Sedoheptulose 7-phosphate <=> D-Erythrose 4-phosphate + D-Fructose 6-phosphate | cytosol | 2.2.1.2 | k141_111_180 or k141_148_175 or k141_157_117 | -
Sedoheptulose 1,7-bisphosphate D-glyceraldehyde-3-phosphate-lyase | Sedoheptulose 1,7-bisphosphate <=> Dihydroxyacetone phosphate + D-Erythrose 4-phosphate | cytosol | 4.1.2.13 | k141_131_157 or k141_134_124 or k141_53_47 or k141_64_58 | -
Transketolase | D-Erythrose 4-phosphate + D-Xylulose 5-phosphate <=> D-Fructose 6-phosphate + Glyceraldehyde 3-phosphate | cytosol | 2.2.1.1 | k141_111_181 or k141_64_43 | -
Transketolase | Alpha-D-Ribose 5-phosphate + D-Xylulose 5-phosphate <=> Glyceraldehyde 3-phosphate + Sedoheptulose 7-phosphate | cytosol | 2.2.1.1 | k141_111_181 or k141_64_43 | -
Phosphofructokinase (s7p) | ATP + Sedoheptulose 7-phosphate => ADP + H+ + Sedoheptulose 1,7-bisphosphate | cytosol | 2.7.1.11 | k141_157_83 | -
Sedoheptulose-bisphosphatase | H2O + Sedoheptulose 1,7-bisphosphate => Phosphate + Sedoheptulose 7-phosphate | cytosol | 3.1.3.11, 3.1.3.37 | k141_157_92 | -
Phosphogluconate dehydrogenase | 6-Phospho-D-gluconate + Nicotinamide adenine dinucleotide phosphate => CO2 + Nicotinamide adenine dinucleotide phosphate - reduced + D-Ribulose 5-phosphate | cytosol | 1.1.1.351, 1.1.1.44 | k141_119_28 or k141_134_110 | -
Ribulose 5-phosphate 3-epimerase | D-Ribulose 5-phosphate <=> D-Xylulose 5-phosphate | cytosol | 5.1.3.1 | k141_118_15 or k141_53_171 | -
Ribose-5-phosphate isomerase | Alpha-D-Ribose 5-phosphate <=> D-Ribulose 5-phosphate | cytosol | 5.3.1.6 | k141_64_73 or k141_92_81 | -
Glucose 6 phosphate isomerase | D-Glucose 6-phosphate <=> Beta D glucose 6 phosphate | cytosol | 5.1.3.15, 5.3.1.9 | k141_92_21 | -
Beta-D-Glucose-6-phosphate NADP+ 1-oxoreductase | Beta D glucose 6 phosphate + Nicotinamide adenine dinucleotide phosphate => 6-phospho-D-glucono-1,5-lactone + H+ + Nicotinamide adenine dinucleotide phosphate - reduced | cytosol | 1.1.1.363, 1.1.1.49 | k141_60_244 | -

Genes: k141_116_29, k141_60_242, k141_152_73, k141_60_243, k141_60_40, k141_131_157, k141_134_124, k141_53_47, k141_64_58, k141_60_244, k141_92_21, k141_119_28, k141_134_110, k141_157_83, k141_66_123, k141_66_39, k141_118_15, k141_53_171, k141_64_73, k141_92_81, k141_157_92, k141_111_180, k141_148_175, k141_157_117, k141_111_181, k141_64_43

Subsystem: Pentose phosphate pathway